EMBL GEMs Enterococcus faecium DO: Glycine and Serine Metabolism
Organism: Enterococcus faecium DO
9 reactions and 10 genes.
The model file names no subsystems; reactions are grouped by the subsystem or pathway that their identifiers have in BiGG, VMH, KEGG or MetaCyc, so a group may be only a fragment of its pathway.

1. D-serine dehydrogenase
   NADP+ + D-Serine <=> 2-Aminomalonate semialdehyde + H+ + NADPH  (cytosol)
   Genes: YP_006377228.1

2. L-serine dehydrogenase, EC 1.1.1.276
   NADP+ + L-Serine <=> 2-Aminomalonate semialdehyde + H+ + NADPH  (cytosol)
   Genes: YP_006377228.1

3. Glycerate kinase, EC 2.7.1.31
   ATP + (R)-Glycerate => D-Glycerate 2-phosphate + ADP + H+  (cytosol)
   Genes: YP_006375259.1 or YP_006377261.1

4. Phosphoglycerate dehydrogenase, EC 1.1.1.95
   3-Phospho-D-glycerate + NAD+ => 3-Phosphohydroxypyruvate + H+ + NADH  (cytosol)
   Genes: YP_006376118.1 or YP_006376937.1

5. Phosphoserine transaminase, EC 2.6.1.52
   3-Phosphohydroxypyruvate + L-Glutamate => 2-Oxoglutarate + O-Phospho-L-serine  (cytosol)
   Genes: YP_006376294.1

6. Phosphoserine phosphatase (L-serine), EC 3.1.3.3
   H2O + O-Phospho-L-serine => Phosphate + L-Serine  (cytosol)

7. Glycine hydroxymethyltransferase, reversible, EC 2.1.2.1
   L-Serine + 5,6,7,8-Tetrahydrofolate <=> Glycine + H2O + 5,10-Methylenetetrahydrofolate  (cytosol)
   Genes: YP_006376894.1

8. Glycine C-acetyltransferase, EC 2.3.1.37
   Acetyl-CoA + Glycine <=> L-2-Amino-3-oxobutanoate + CoA  (cytosol)
   Genes: YP_006375936.1

9. L-serine deaminase, EC 4.3.1.19
   L-Serine => Ammonium + Pyruvate  (cytosol)
   Genes: YP_006376999.1 and YP_006377000.1